Organism: Homo sapiens
Category: Metabolic

## Reactions
1. NADH + Dihydroxyacetone phosphate + Hydrogen Ion => NAD + Glycerol 3-phosphate; catalyst: Glycerol-3-phosphate dehydrogenase [NAD(+)], cytoplasmic (GPD1)
2. Anteisoheneicosanoyl-CoA + Glycerol 3-phosphate => Coenzyme A + LPA(a-21:0/0:0); catalyst: Glycerol-3-phosphate acyltransferase 1, mitochondrial (GPAM)
3. Isododecanoyl-CoA + LPA(a-21:0/0:0) => Coenzyme A + PA(a-21:0/i-12:0); catalyst: 1-acyl-sn-glycerol-3-phosphate acyltransferase alpha (AGPAT1)
4. Water + PA(a-21:0/i-12:0) => DG(a-21:0/i-12:0/0:0) + Phosphate; catalyst: Phosphatidate phosphatase LPIN1 (LPIN1)
5. DG(a-21:0/i-12:0/0:0) + Stearoyl-CoA => Coenzyme A + TG(a-21:0/i-12:0/18:0); catalyst: Diacylglycerol O-acyltransferase 1 (DGAT1)

## Linked pathways
Glycolysis via Dihydroxyacetone phosphate

## Proteins
Glycerol-3-phosphate acyltransferase 1, mitochondrial (GPAM, Q9HCL2); Glycerol-3-phosphate dehydrogenase [NAD(+)], cytoplasmic (GPD1, P21695); 1-acyl-sn-glycerol-3-phosphate acyltransferase alpha (AGPAT1, Q99943); Diacylglycerol O-acyltransferase 1 (DGAT1, O75907); Phosphatidate phosphatase LPIN1 (LPIN1, Q14693)

## Metabolites
Anteisoheneicosanoyl-CoA; Coenzyme A; DG(a-21:0/i-12:0/0:0); Dihydroxyacetone phosphate; Glycerol 3-phosphate; Hydrogen Ion; Isododecanoyl-CoA; LPA(a-21:0/0:0); NAD; NADH; PA(a-21:0/i-12:0); Phosphate; Stearoyl-CoA; TG(a-21:0/i-12:0/18:0); Water

## Description
A triglyceride (TG, triacylglycerol, TAG, or triacylglyceride) is an ester derived from glycerol and three fatty acids. Triglycerides are the main constituents of body fat in humans and other animals, as well as vegetable fat. They are also present in the blood to enable the bidirectional transference of adipose fat and blood glucose from the liver, and are a major component of human skin oils. (Wikipedia) De novo biosynthesis of triglycerides is also known as the phosphatidic acid pathway, and it is mainly associated with the liver and adipose tissue. All membrane-localized enzymes are coloured dark green in the image. First, dihydroxyacetone phosphate (or glycerone phosphate) from glycolysis is used by the cytosolic enzyme glycerol-3-phosphate dehydrogenase [NAD(+)] to synthesize sn-glycerol 3-phosphate. Second, the mitochondrial outer membrane enzyme glycerol-3-phosphate acyltransferase esterifies an acyl-group to the sn-1 position of sn-glycerol 3-phosphate to form 1-acyl-sn-glycerol 3-phosphate (lysophosphatidic acid or LPA). The next three steps are localized to the endoplasmic reticulum membrane. The enzyme 1-acyl-sn-glycerol-3-phosphate acyltransferase converts LPA into phosphatidic acid (1,2-diacyl-sn-glycerol 3-phosphate) by esterifying an acyl-group to the sn-2 position of the glycerol backbone. Next, magnesium-dependent phosphatidate phosphatase catalyzes the conversion of phosphatidic acid into diacylglycerol. Last, the enzyme diacylglycerol O-acyltransferase synthesizes triacylglycerol from diacylglycerol and a fatty acyl-CoA.

## References
PMID 18238778, PMID 21873652, PMID 16214399, PMID 8944226, PMID 24549054, PMID 7772607, PMID 14702039, PMID 17974005

Pathway: De Novo Triacylglycerol Biosynthesis TG(a-21:0/i-12:0/18:0) (SMP0038394, PW039298)